iAPECO1_1312 (pascalaldo/bigg_models_data): Murein Biosynthesis
Organism: an organism or community that the file does not name
16 reactions and 11 genes.
The model file names no subsystems; reactions are grouped by the subsystem or pathway that their identifiers have in BiGG, VMH, KEGG or MetaCyc, so a group may be only a fragment of its pathway.

reaction | equation | compartment | EC | gene rule | PMID
MPTG: murein polymerizing transglycosylase | 2 Undecaprenyl-diphospho-N-acetylmuramoyl-(N-acetylglucosamine)-L-ala-D-glu-meso-2,6-diaminopimeloyl-D-ala-D-ala [cytosol] -> 2 H+ [cytosol] + two linked disacharide pentapeptide murein units (uncrosslinked, middle of chain) [periplasm] + 2 Undecaprenyl diphosphate [cytosol] | several | - | (APECO1_3068 and APECO1_151) or (APECO1_1836 and APECO1_151) or (APECO1_151 and APECO1_4005) | -
MCTP1App: murein crosslinking transpeptidase 1A:(A2pm->D-ala) (periplasm) | two linked disacharide pentapeptide murein units (uncrosslinked, middle of chain) -> D-Alanine + two disacharide linked murein units, pentapeptide crosslinked tetrapeptide (A2pm->D-ala) (middle of chain) | periplasm | - | APECO1_1902 or APECO1_1420 or APECO1_1836 or APECO1_3068 | -
MDDCP1pp: murein D,D-carboxypeptidase (murein5px4p) (periplasm) | H2O + two disacharide linked murein units, pentapeptide crosslinked tetrapeptide (A2pm->D-ala) (middle of chain) -> D-Alanine + two disacharide linked murein units, tetrapeptide corsslinked tetrapeptide (A2pm->D-ala) (middle of chain) | periplasm | 3.4.16.4 | APECO1_1423 or APECO1_3250 or APECO1_1254 or APECO1_1108 | -
MLDCP1App: murein L,D-carboxypeptidase (murein5px4p) (periplasm) | H2O + two disacharide linked murein units, pentapeptide crosslinked tetrapeptide (A2pm->D-ala) (middle of chain) -> D-Alanyl-D-alanine + two disacharide linked murein units, tripeptide crosslinked tetrapeptide (A2pm->D-ala) (middle of chain) | periplasm | 3.4.17.13 | - | -
MCTP1Bpp: murein crosslinking transpeptidase 1B:(A2pm->A2pm) (periplasm) | two linked disacharide pentapeptide murein units (uncrosslinked, middle of chain) -> D-Alanyl-D-alanine + two disacharide linked murein units, pentapeptide corsslinked tripeptide (A2pm->A2pm) (middle of chain) | periplasm | - | APECO1_1836 or APECO1_3068 | -
MLDCP3App: murein L,D-carboxypeptidase (murein5px3p) (periplasm) | H2O + two disacharide linked murein units, pentapeptide corsslinked tripeptide (A2pm->A2pm) (middle of chain) -> D-Alanyl-D-alanine + two disacharide linked murein units, tripeptide crosslinked tripeptide (A2pm->A2pm) (middle of chain) | periplasm | 3.4.17.13 | - | -
MDDCP3pp: murein D,D-carboxypeptidase (murein5p5p) (periplasm) | H2O + two linked disacharide pentapeptide murein units (uncrosslinked, middle of chain) -> D-Alanine + two linked disacharide pentapeptide and tetrapeptide murein units (uncrosslinked, middle of chain) | periplasm | 3.4.16.4 | APECO1_1423 or APECO1_3250 or APECO1_1254 or APECO1_1108 | -
MDDCP4pp: murein D,D-carboxypeptidase (murein5p4p) (periplasm) | H2O + two linked disacharide pentapeptide and tetrapeptide murein units (uncrosslinked, middle of chain) -> D-Alanine + two linked disacharide tetrapeptide murein units (uncrosslinked, middle of chain) | periplasm | 3.4.16.4 | APECO1_1423 or APECO1_3250 or APECO1_1254 or APECO1_1108 | -
MLDCP1Bpp: murein L,D-carboxypeptidase (murein4p4p) (periplasm) | H2O + two linked disacharide tetrapeptide murein units (uncrosslinked, middle of chain) -> D-Alanine + two linked disacharide tetrapeptide and tripeptide murein units (uncrosslinked, middle of chain) | periplasm | 3.4.17.13 | - | -
MLDCP2Bpp: murein L,D-carboxypeptidase (murein4p3p) (periplasm) | H2O + two linked disacharide tetrapeptide and tripeptide murein units (uncrosslinked, middle of chain) -> D-Alanine + two linked disacharide tripeptide murein units (uncrosslinked, middle of chain) | periplasm | 3.4.17.13 | - | -
MLDCP2App: murein L,D-carboxypeptidase (murein5p5p) (periplasm) | H2O + two linked disacharide pentapeptide murein units (uncrosslinked, middle of chain) -> D-Alanyl-D-alanine + two linked disacharide pentapeptide and tripeptide murein units (uncrosslinked, middle of chain) | periplasm | 3.4.17.13 | - | -
MDDCP5pp: murein D,D-carboxypeptidase (murein5p3p) (periplasm) | H2O + two linked disacharide pentapeptide and tripeptide murein units (uncrosslinked, middle of chain) -> D-Alanine + two linked disacharide tetrapeptide and tripeptide murein units (uncrosslinked, middle of chain) | periplasm | 3.4.16.4 | APECO1_1423 or APECO1_3250 or APECO1_1254 or APECO1_1108 | -
MPTG2: murein polymerizing transglycosylase 2 (three linked units) | two linked disacharide pentapeptide murein units (uncrosslinked, middle of chain) [periplasm] + Undecaprenyl-diphospho-N-acetylmuramoyl-(N-acetylglucosamine)-L-ala-D-glu-meso-2,6-diaminopimeloyl-D-ala-D-ala [cytosol] -> H+ [cytosol] + three linked disacharide pentapeptide murein units (uncrosslinked, middle of chain) [periplasm] + Undecaprenyl diphosphate [cytosol] | several | - | (APECO1_3068 and APECO1_151) or (APECO1_1836 and APECO1_151) or (APECO1_151 and APECO1_4005) | -
MCTP2App: murein crosslinking transpeptidase 1A:(A2pm->D-ala) (periplasm) | three linked disacharide pentapeptide murein units (uncrosslinked, middle of chain) -> 2 D-Alanine + three disacharide linked murein units (pentapeptide crosslinked tetrapeptide (A2pm->D-ala) tetrapeptide corsslinked tetrapeptide (A2pm->D-ala)) (middle of chain) | periplasm | - | APECO1_1902 or APECO1_1420 or APECO1_3068 or APECO1_1836 | -
MDDCP2pp: murein D,D-carboxypeptidase (murein5px4px4p) (periplasm) | H2O + three disacharide linked murein units (pentapeptide crosslinked tetrapeptide (A2pm->D-ala) tetrapeptide corsslinked tetrapeptide (A2pm->D-ala)) (middle of chain) -> D-Alanine + three disacharide linked murein units (tetrapeptide crosslinked tetrapeptide (A2pm->D-ala) & tetrapeptide corsslinked tetrapeptide (A2pm->D-ala)) (middle of chain) | periplasm | 3.4.16.4 | APECO1_1423 or APECO1_3250 or APECO1_1254 or APECO1_1108 | -
ACNPLYS: N-Acetylneuraminate pyruvate-lyase | N-Acetyl-D-mannosamine + H2O + Phosphoenolpyruvate -> N-Acetylneuraminate + Phosphate | cytosol | 2.5.1.56 | APECO1_3471 | -